Alanine and aspartate metabolism in Listeria monocytogenes FSL R2-561
Subsystem of AGORA 1.03 Listeria monocytogenes FSL R2-561, a genome-scale metabolic model of Listeria monocytogenes FSL R2-561. It holds 10 reactions and 14 genes.

reaction | equation | compartment | EC | gene rule | PMID
ALAD_R: Alanine dehydrogenase (EC 1.4.1.1) | L-alanine + H2O + NAD+ <-> H+ + NADH + Ammonium + pyruvate | cytosol | - | 393126.8.peg.1659 | -
ALAR: Alanine Racemase | L-alanine <-> D-alanine | cytosol | 5.1.1.1 | 393126.8.peg.911 | -
ALAALA: D-alanine--D-alanine ligase (EC 6.3.2.4) | 2 D-alanine + ATP -> ADP + D-Alanyl-D-alanine + H+ + phosphate | cytosol | - | 393126.8.peg.878 | -
DAAD: D-Amino acid dehydrogenase | D-alanine + FAD + H2O -> FADH2 + Ammonium + pyruvate | cytosol | 1.4.99.1 | 393126.8.peg.1995 | -
ARGSL: Argininosuccinate Lyase | N(omega)-(L-Arginino)succinate <-> L-argininium(1+) + Fumarate | cytosol | 4.3.2.1 | 393126.8.peg.2179 or 393126.8.peg.1858 | -
ARGSSr: argininosuccinate synthase, reversible | L-aspartate(1-) + ATP + L-citrulline <-> AMP + N(omega)-(L-Arginino)succinate + H+ + Diphosphate | cytosol | - | 393126.8.peg.2178 | -
ASNS1: Asparagine Synthase (Glutamine-Hydrolysing) | L-aspartate(1-) + ATP + L-glutamine + H2O -> AMP + L-asparagine + L-glutamate(1-) + H+ + Diphosphate | cytosol | 6.3.5.4 | 393126.8.peg.1746 | -
r0127: L-Asparagine Amidohydrolase / Cyanoamino Acid Metabolism / Nitrogen Metabolism Ec:3.5.1.1 Ec:3.5.1.38 | L-asparagine + H2O -> L-aspartate(1-) + Ammonium | cytosol | - | 393126.8.peg.2026 | -
ASPT: L-aspartase | L-aspartate(1-) -> Fumarate + Ammonium | cytosol | 4.3.1.1 | 393126.8.peg.2458 or 393126.8.peg.1249 or 393126.8.peg.1514 | -
ASPTA: Aspartate Transaminase | 2-Oxoglutarate + L-aspartate(1-) <-> L-glutamate(1-) + Oxaloacetate | cytosol | 2.6.1.1 | 393126.8.peg.1982 or 393126.8.peg.2342 | -